GCA_014931415.1 (dienerlab/2026_strain_course): L-valine biosynthesis
Organism: an organism or community that the file does not name
21 reactions and 7 genes.

1. L-Leucine:2-oxoglutarate aminotransferase, EC 2.6.1.42
   2-Oxoglutarate + L-Leucine <=> L-Glutamate + 4MOP  (cytosol)
   Genes: CP063121_1_1426 or CP063121_1_1680
   KEGG R01090; MetaNetX MNXR96229

2. L-Valine:2-oxoglutarate aminotransferase, EC 2.6.1.42
   2-Oxoglutarate + L-Valine <=> L-Glutamate + 3-Methyl-2-oxobutanoate  (cytosol)
   Genes: CP063121_1_1426 or CP063121_1_1680
   KEGG R01214; MetaNetX MNXR96230

3. L-Isoleucine:2-oxoglutarate aminotransferase, EC 2.6.1.42
   2-Oxoglutarate + L-Isoleucine <=> L-Glutamate + 3MOP  (cytosol)
   Genes: CP063121_1_1426 or CP063121_1_1680
   KEGG R02199; MetaNetX MNXR96228

4. (R)-2,3-Dihydroxy-3-methylbutanoate:NADP+ oxidoreductase (isomerizing), EC 1.1.1.86
   NADP + (2R)-2,3-dihydroxy-3-methylbutanoate <=> H+ + NADPH + (2S)-2-hydroxy-2-methyl-3-oxobutanoate  (cytosol)
   Genes: CP063121_1_607

5. (S)-2-Acetolactate pyruvate-lyase (carboxylating), EC 2.2.1.6
   TPP + (2S)-2-hydroxy-2-methyl-3-oxobutanoate <=> Pyruvate + 2-Hydroxyethyl-ThPP  (cytosol)
   Genes: CP063121_1_1612 and (CP063121_1_1613 or CP063121_1_533)

6. pyruvate:pyruvate acetaldehydetransferase (decarboxylating), EC 2.2.1.6
   H+ + 2 Pyruvate => CO2 + ALCTT  (cytosol)
   Genes: CP063121_1_1612 and (CP063121_1_1613 or CP063121_1_533)
   KEGG R00006; MetaNetX MNXR106335

7. 2-Acetolactate pyruvate-lyase (carboxylating), EC 2.2.1.6
   ALCTT + TPP <=> Pyruvate + 2-Hydroxyethyl-ThPP  (cytosol)
   Genes: CP063121_1_1612 and (CP063121_1_1613 or CP063121_1_533)
   KEGG R03050; MetaNetX MNXR107912

8. pyruvate:thiamin diphosphate acetaldehydetransferase (decarboxylating), EC 2.2.1.6
   H+ + Pyruvate + TPP => CO2 + 2-Hydroxyethyl-ThPP  (cytosol)
   Genes: CP063121_1_1612 and (CP063121_1_1613 or CP063121_1_533)
   KEGG R00014; MetaNetX MNXR102428

9. (S)-2-Aceto-2-hydroxybutanoate pyruvate-lyase (carboxylating), EC 2.2.1.6
   2-Hydroxyethyl-ThPP + 2-Oxobutyrate <=> TPP + 2-Aceto-2-hydroxybutanoate  (cytosol)
   Genes: CP063121_1_1612 and (CP063121_1_1613 or CP063121_1_533)

10. (S)-2-Aceto-2-hydroxybutanoate:NADP+ oxidoreductase (isomerizing), EC 1.1.1.86
   2-Aceto-2-hydroxybutanoate <=> (R)-3-Hydroxy-3-methyl-2-oxopentanoate  (cytosol)
   Genes: CP063121_1_607

11. (R)-2,3-Dihydroxy-3-methylpentanoate:NADP+ oxidoreductase (isomerizing), EC 1.1.1.86
   NADP + 2,3-Dihydroxy-3-methylvalerate <=> H+ + NADPH + (R)-3-Hydroxy-3-methyl-2-oxopentanoate  (cytosol)
   Genes: CP063121_1_607

12. ketol-acid reductoisomerase (2-Acetolactate), EC 1.1.1.86
   H+ + NADPH + 2-Aceto-2-hydroxybutanoate <=> NADP + 2,3-Dihydroxy-3-methylvalerate  (cytosol)
   Genes: CP063121_1_607

13. (R)-2,3-Dihydroxy-3-methylpentanoate hydro-lyase, EC 4.2.1.9
   2,3-Dihydroxy-3-methylvalerate => H2O + 3MOP  (cytosol)
   Genes: CP063121_1_530

14. dihydroxy-acid dehydratase (2,3-dihydroxy-3-methylpentanoate), EC 4.2.1.9
   2,3-Dihydroxy-3-methylvalerate => H2O + (R)-2-Oxo-3-methylpentanoate  (cytosol)
   Genes: CP063121_1_530

15. pyruvate:2-oxobutanoate acetaldehydetransferase (decarboxylating), EC 2.2.1.6
   H+ + Pyruvate + 2-Oxobutyrate => CO2 + 2-Aceto-2-hydroxybutanoate  (cytosol)
   Genes: CP063121_1_1612 and (CP063121_1_1613 or CP063121_1_533)

16. pyruvate:pyruvate acetaldehydetransferase (decarboxylating), EC 2.2.1.6
   H+ + 2 Pyruvate => CO2 + (2S)-2-hydroxy-2-methyl-3-oxobutanoate  (cytosol)
   Genes: CP063121_1_1612 and (CP063121_1_1613 or CP063121_1_533)

17. (S)-2-Acetolactate methylmutase, EC 1.1.1.86
   (2S)-2-hydroxy-2-methyl-3-oxobutanoate <=> 2-Oxo-3-hydroxyisovalerate  (cytosol)
   Genes: CP063121_1_607

18. (R)-2,3-Dihydroxy-3-methylbutanoate:NADP+ oxidoreductase (isomerizing), EC 1.1.1.86
   NADP + 2,3-Dihydroxy-isovalerate <=> H+ + NADPH + 2-Oxo-3-hydroxyisovalerate  (cytosol)
   Genes: CP063121_1_607

19. 2,3-Dihydroxy-3-methylbutanoate:NADP+ oxidoreductase (isomerizing), EC 1.1.1.86
   H+ + ALCTT + NADPH => NADP + 2,3-Dihydroxy-isovalerate  (cytosol)
   Genes: CP063121_1_607
   KEGG R03051; MetaNetX MNXR107913

20. 2,3-Dihydroxy-3-methylbutanoate hydro-lyase, EC 4.2.1.9
   2,3-Dihydroxy-isovalerate => H2O + 3-Methyl-2-oxobutanoate  (cytosol)
   Genes: CP063121_1_530
   KEGG R01209; MetaNetX MNXR106867

21. (R)-2,3-Dihydroxy-3-methylbutanoate hydro-lyase, EC 4.2.1.9
   (2R)-2,3-dihydroxy-3-methylbutanoate => H2O + 3-Methyl-2-oxobutanoate  (cytosol)
   Genes: CP063121_1_530